One subsystem of KBase model GCF_000284075.1, a genome-scale metabolic model of Rickettsia rhipicephali str. 3-7-female6-CWPP: 9 reactions.
The model file names no subsystems; reactions are grouped by the subsystem or pathway that their identifiers have in BiGG, VMH, KEGG or MetaCyc, so a group may be only a fragment of its pathway.

1. GTP 7,8-8,9-dihydrolase (diphosphate-forming), EC 3.5.4.25
   3 H2O + GTP -> PPi + Formate + 3 H+ + 2,5-Diamino-6-(5'-phosphoribosylamino)-4-pyrimidineone  (cytosol)

2. 2,5-Diamino-6-hydroxy-4-(5-phosphoribosylamino)-pyrimidine 2-aminohydrolase, EC 3.5.4.26
   H2O + H+ + 2,5-Diamino-6-(5'-phosphoribosylamino)-4-pyrimidineone -> NH3 + 5-Amino-6--5-phosphoribosylaminouracil  (cytosol)

3. 5-amino-6-(5-phosphoribitylamino)uracil:NADP+ 1'-oxidoreductase, EC 1.1.1.193
   NADPH + H+ + 5-Amino-6--5-phosphoribosylaminouracil -> NADP + 5-Amino-6--5-phosphoribitylaminouracil  (cytosol)

4. pyrimidine phosphatase, EC 3.1.3.-, 3.1.3.104
   H2O + 5-Amino-6--5-phosphoribitylaminouracil -> Phosphate + 4--1-D-Ribitylamino-5-aminouracil  (cytosol)

5. 5-amino-6-(D-ribitylamino)uracil butanedionetransferase, EC 2.5.1.78
   4--1-D-Ribitylamino-5-aminouracil + 3-4-dihydroxy-2-butanone4-phosphate -> 2 H2O + Phosphate + H+ + 6-7-Dimethyl-8--1-D-ribityllumazine  (cytosol)

6. 6,7-Dimethyl-8-(1-D-ribityl)lumazine:6,7-dimethyl-8-(1-D-ribityl)lumazine 2,3-butanediyltransferase, EC 2.5.1.9
   H+ + 2 6-7-Dimethyl-8--1-D-ribityllumazine -> Riboflavin + 4--1-D-Ribitylamino-5-aminouracil  (cytosol)

7. ATP:riboflavin 5'-phosphotransferase, EC 2.7.1.26
   ATP + Riboflavin -> ADP + FMN + H+  (cytosol)

8. ATP:FMN adenylyltransferase, EC 2.7.7.2
   ATP + FMN -> PPi + FAD  (cytosol)

9. D-ribulose 5-phosphate formate-lyase (L-3,4-dihydroxybutan-2-one 4-phosphate-forming), EC 4.1.99.12
   D-Ribulose5-phosphate -> Formate + H+ + 3-4-dihydroxy-2-butanone4-phosphate  (cytosol)

Subsystem: Riboflavin metabolism